SRR9222181.asm1 (Gibbons-Lab/2021_microbiome_course_data): Central Metabolism
Organism: an organism or community that the file does not name
5 reactions and 6 genes.
The model file names no subsystems; reactions are grouped by the subsystem or pathway that their identifiers have in BiGG, VMH, KEGG or MetaCyc, so a group may be only a fragment of its pathway.

1. 1,3-propanediol dehydrogenase (13PPDH), EC 1.1.1.202
   3-Hydroxypropanal + H+ + NADH <=> 1,3-Propanediol + NAD+  (cytosol)
   Genes: k141_610_3

2. Fumarate reductase / succinate dehydrogenase (irreversible) (periplasmic, membrane potential dissipating) (FRD2rpp)
   2 H+ [periplasm] + Menaquinone 8 [cytosol] + Succinate [cytosol] => Fumarate [cytosol] + 2 H+ [cytosol] + Menaquinol 8 [cytosol]
   Genes: k141_268_10 and k141_268_11

3. Glycerol-3-phosphate dehydrogenase (FAD) (G3PD), EC 1.1.5.3, 1.1.99.5
   FAD + Glycerol 3-phosphate <=> Dihydroxyacetone phosphate + FADH2  (cytosol)
   Genes: k141_638_14

4. Inositol 2-dehydrogenase (INS2D), EC 1.1.1.18
   Myo-Inositol + NAD+ => 2-Inosose + H+ + NADH  (cytosol)

5. Pyruvate,phosphate dikinase. (PPDK), EC 2.7.9.1
   ATP + Phosphate + Pyruvate => AMP + H+ + Phosphoenolpyruvate + Diphosphate  (cytosol)
   Genes: k141_653_27 or k141_7_62

Genes: k141_610_3, k141_268_10, k141_268_11, k141_638_14, k141_653_27, k141_7_62